Metabolic pathways - Porphyromonas gingivalis ATCC 33277 (part 4 of 4)
KEGG pathway pgn01100
Organism: Porphyromonas gingivalis ATCC 33277 (Prokaryotes > Bacteria > Bacteroidota > Porphyromonas)
Genes are placed on KEGG's reference pathway by orthology. The organism may not use every step.

[Further reactions]
- CMP <=> Cytidine. dATP + Cytidine <=> dADP + CMP (R01548). Catalysed by uridine kinase: PGN_0375, PGN_1722.
- CMP <=> Cytidine. dGTP + Cytidine <=> dGDP + CMP (R02091). Catalysed by uridine kinase: PGN_0375, PGN_1722.
- CMP <=> Cytidine. dCTP + Cytidine <=> dCDP + CMP (R02371). Catalysed by uridine kinase: PGN_0375, PGN_1722.
- CMP <=> Cytidine. dUTP + Cytidine <=> dUDP + CMP (R02372). Catalysed by uridine kinase: PGN_0375, PGN_1722.
- CDP <=> CMP. ATP + CMP <=> ADP + CDP (R00512, EC 2.7.4.25). Catalysed by CMP/dCMP kinase: PGN_0646.
- dUMP <=> dCMP. dCMP + H2O <=> dUMP + Ammonia (R01663, EC 3.5.4.12). Catalysed by dCMP deaminase: PGN_1789.
- dUTP <=> UTP. UTP + Formate <=> dUTP + CO2 + H2O (R11635, EC 1.1.98.6). Catalysed by ribonucleoside-triphosphate reductase (formate): PGN_1396.
- CTP <=> dCTP. CTP + Formate <=> dCTP + CO2 + H2O (R11636, EC 1.1.98.6). Catalysed by ribonucleoside-triphosphate reductase (formate): PGN_1396.
- L-Lysine <=> (3S)-3,6-Diaminohexanoate (R00461, EC 5.4.3.2). Catalysed by lysine 2,3-aminomutase: PGN_1166.
- (3S)-3,6-Diaminohexanoate <=> (3S,5S)-3,5-Diaminohexanoate (R03275, EC 5.4.3.3). Catalysed by beta-lysine 5,6-aminomutase alpha subunit: PGN_1169; beta-lysine 5,6-aminomutase beta subunit: PGN_1170.
- (3S,5S)-3,5-Diaminohexanoate <=> (S)-5-Amino-3-oxohexanoic acid. (3S,5S)-3,5-Diaminohexanoate + H2O + NAD+ <=> (S)-5-Amino-3-oxohexanoic acid + Ammonia + NADH + H+ (R03349, EC 1.4.1.11). Catalysed by L-erythro-3,5-diaminohexanoate dehydrogenase: PGN_1165.
- (S)-5-Amino-3-oxohexanoic acid <=> L-3-Aminobutyryl-CoA. (S)-5-Amino-3-oxohexanoic acid + Acetyl-CoA <=> L-3-Aminobutyryl-CoA + Acetoacetate (R10564, EC 2.3.1.247). Catalysed by 3-keto-5-aminohexanoate cleavage enzyme: PGN_1164.
- L-3-Aminobutyryl-CoA <=> Crotonoyl-CoA. L-3-Aminobutyryl-CoA <=> Crotonoyl-CoA + Ammonia (R03030, EC 4.3.1.14). Catalysed by 3-aminobutyryl-CoA ammonia-lyase: PGN_1163.
- Glutaconyl-1-CoA <=> Crotonoyl-CoA. Glutaconyl-1-CoA <=> Crotonoyl-CoA + CO2 (R03028, EC 1.3.8.6, 7.2.4.5). Catalysed by carboxybiotin decarboxylase: PGN_0504.
- D-Lysine <=> (2R,5S)-2,5-Diaminohexanoate (R02852, EC 5.4.3.3). Catalysed by beta-lysine 5,6-aminomutase alpha subunit: PGN_1169; beta-lysine 5,6-aminomutase beta subunit: PGN_1170.
- L-Serine <=> Dehydroalanine. L-Serine <=> Dehydroalanine + H2O (R00590, EC 4.3.1.17). Catalysed by L-serine dehydratase: PGN_2031.
- L-Serine <=> 5,10-Methylenetetrahydromethanopterin. L-Serine + 5,6,7,8-Tetrahydromethanopterin <=> 5,10-Methylenetetrahydromethanopterin + Glycine + H2O (R09099, EC 2.1.2.1). Catalysed by glycine hydroxymethyltransferase: PGN_0038.
- Chitobiose <=> N-Acetyl-D-glucosamine. Chitobiose + H2O <=> 2 N-Acetyl-D-glucosamine (R00022, EC 3.2.1.52). Catalysed by beta-N-acetylhexosaminidase: PGN_0009; hexosaminidase: PGN_0039.
- alpha-D-Ribose 1-phosphate <=> D-Ribose 5-phosphate (R01057, EC 5.4.2.2). Catalysed by phosphoglucomutase: PGN_1955.
- UMP <=> UTP. UTP + H2O <=> UMP + Diphosphate (R00662, EC 3.6.1.-). Catalysed by nucleoside triphosphate pyrophosphatase: PGN_0695.
- UMP <=> Uridine. UMP + H2O <=> Uridine + Orthophosphate (R00963, EC 3.1.3.5). Catalysed by 5'/3'-nucleotidase: PGN_0207.
- UMP <=> Uracil. UMP + Diphosphate <=> Uracil + 5-Phospho-alpha-D-ribose 1-diphosphate (R00966, EC 2.4.2.9). Catalysed by uracil phosphoribosyltransferase: PGN_0779.
- UMP <=> Uridine. UTP + Uridine <=> UDP + UMP (R00967). Catalysed by uridine kinase: PGN_0375, PGN_1722.
- UMP <=> Uridine. GTP + Uridine <=> GDP + UMP (R00968, EC 2.7.1.48). Catalysed by uridine kinase: PGN_0375, PGN_1722.
- UMP <=> Uridine. ITP + Uridine <=> IDP + UMP (R00970). Catalysed by uridine kinase: PGN_0375, PGN_1722.
- UMP <=> Uridine. dGTP + Uridine <=> dGDP + UMP (R01880). Catalysed by uridine kinase: PGN_0375, PGN_1722.
- UMP <=> Uridine. dTTP + Uridine <=> dTDP + UMP (R02097). Catalysed by uridine kinase: PGN_0375, PGN_1722.
- UMP <=> Uridine. dCTP + Uridine <=> dCDP + UMP (R02327). Catalysed by uridine kinase: PGN_0375, PGN_1722.
- UMP <=> Uridine. dUTP + Uridine <=> dUDP + UMP (R02332). Catalysed by uridine kinase: PGN_0375, PGN_1722.
- Thiamin diphosphate <=> Thiamin monophosphate. Thiamin diphosphate + H2O <=> Thiamin monophosphate + Orthophosphate (R00615, EC 3.6.1.-). Catalysed by ribosome biogenesis GTPase / thiamine phosphate phosphatase: PGN_1831.
- Thiamin diphosphate <=> Thiamin triphosphate. Thiamin diphosphate + ADP <=> Thiamin triphosphate + AMP (R11319, EC 2.7.4.3). Catalysed by adenylate kinase: PGN_0814.
- 2-Polyprenyl-6-methoxy-1,4-benzoquinone <=> 2-Polyprenyl-3-methyl-6-methoxy-1,4-benzoquinone. 2-Polyprenyl-6-methoxy-1,4-benzoquinone + S-Adenosyl-L-methionine <=> 2-Polyprenyl-3-methyl-6-methoxy-1,4-benzoquinone + S-Adenosyl-L-homocysteine (R08774). Catalysed by demethylmenaquinone methyltransferase / 2-methoxy-6-polyprenyl-1,4-benzoquinol methylase: PGN_0975.
- Links Ubiquinol and Ubiquinone. 2 Ubiquinol + Oxygen + 4 H+ <=> 2 Ubiquinone + 2 H2O + 4 H+ (R11325, EC 7.1.1.7). Catalysed by cytochrome bd ubiquinol oxidase subunit I: PGN_1041; cytochrome bd ubiquinol oxidase subunit II: PGN_1042.
- Carboxynorspermidine <=> Norspermidine. Carboxynorspermidine <=> Norspermidine + CO2 (R09082, EC 4.1.1.96). Catalysed by carboxynorspermidine decarboxylase: PGN_0265.
- meso-2,6-Diaminoheptanedioate <=> UDP-N-acetylmuramoyl-L-alanyl-gamma-D-glutamyl-meso-2,6-diaminopimelate. ATP + UDP-N-acetylmuramoyl-L-alanyl-D-glutamate + meso-2,6-Diaminoheptanedioate <=> ADP + Orthophosphate + UDP-N-acetylmuramoyl-L-alanyl-gamma-D-glutamyl-meso-2,6-diaminopimelate (R02788, EC 6.3.2.13). Catalysed by UDP-N-acetylmuramoyl-L-alanyl-D-glutamate--2,6-diaminopimelate ligase: PGN_0623.
- UDP-N-acetylmuramoyl-L-alanyl-gamma-D-glutamyl-meso-2,6-diaminopimelate <=> UDP-N-acetylmuramoyl-L-alanyl-D-glutamyl-6-carboxy-L-lysyl-D-alanyl-D-alanine. ATP + UDP-N-acetylmuramoyl-L-alanyl-gamma-D-glutamyl-meso-2,6-diaminopimelate + D-Alanyl-D-alanine <=> ADP + Orthophosphate + UDP-N-acetylmuramoyl-L-alanyl-D-glutamyl-6-carboxy-L-lysyl-D-alanyl-D-alanine (R04617, EC 6.3.2.10). Catalysed by Alr-MurF fusion protein: PGN_1194; UDP-N-acetylmuramoyl-tripeptide--D-alanyl-D-alanine ligase: PGN_1203.
- UDP-N-acetylmuramoyl-L-alanyl-D-glutamyl-6-carboxy-L-lysyl-D-alanyl-D-alanine <=> Undecaprenyl-diphospho-N-acetylmuramoyl-L-alanyl-D-glutamyl-meso-2,6-diaminopimeloyl-D-alanyl-D-alanine. UDP-N-acetylmuramoyl-L-alanyl-D-glutamyl-6-carboxy-L-lysyl-D-alanyl-D-alanine + di-trans,poly-cis-Undecaprenyl phosphate <=> UMP + Undecaprenyl-diphospho-N-acetylmuramoyl-L-alanyl-D-glutamyl-meso-2,6-diaminopimeloyl-D-alanyl-D-alanine (R05630, EC 2.7.8.13). Catalysed by phospho-N-acetylmuramoyl-pentapeptide-transferase: PGN_0624.
- Undecaprenyl-diphospho-N-acetylmuramoyl-L-alanyl-D-glutamyl-meso-2,6-diaminopimeloyl-D-alanyl-D-alanine <=> Undecaprenyl-diphospho-N-acetylmuramoyl-(N-acetylglucosamine)-L-alanyl-D-glutamyl-meso-2,6-diaminopimeloyl-D-alanyl-D-alanine. Undecaprenyl-diphospho-N-acetylmuramoyl-L-alanyl-D-glutamyl-meso-2,6-diaminopimeloyl-D-alanyl-D-alanine + UDP-N-acetyl-alpha-D-glucosamine <=> Undecaprenyl-diphospho-N-acetylmuramoyl-(N-acetylglucosamine)-L-alanyl-D-glutamyl-meso-2,6-diaminopimeloyl-D-alanyl-D-alanine + UDP (R05032, EC 2.4.1.227). Catalysed by UDP-N-acetylglucosamine--N-acetylmuramyl-(pentapeptide) pyrophosphoryl-undecaprenol N-acetylglucosamine transferase: PGN_0627.
- Nicotinate D-ribonucleotide <=> Nicotinate. Nicotinate D-ribonucleotide + Diphosphate + ADP + Orthophosphate <=> Nicotinate + 5-Phospho-alpha-D-ribose 1-diphosphate + ATP + H2O + H+ (R01724, EC 6.3.4.21). Catalysed by nicotinate phosphoribosyltransferase: PGN_2006.
- Nicotinate <=> Nicotinamide. Nicotinamide + H2O <=> Nicotinate + Ammonia (R01268, EC 3.5.1.19). Catalysed by nicotinamidase/pyrazinamidase: PGN_0714.
- Nicotinate D-ribonucleotide <=> Nicotinate D-ribonucleoside. Nicotinate D-ribonucleotide + H2O <=> Nicotinate D-ribonucleoside + Orthophosphate (R03346, EC 3.1.3.5). Catalysed by 5'/3'-nucleotidase: PGN_0207.
- Nicotinate D-ribonucleoside <=> Nicotinate. Nicotinate D-ribonucleoside + Orthophosphate <=> Nicotinate + alpha-D-Ribose 1-phosphate + H+ (R02295, EC 2.4.2.1). Catalysed by purine-nucleoside phosphorylase: PGN_1412.
- NAD+ <=> NADP+. ATP + NAD+ <=> ADP + NADP+ (R00104, EC 2.7.1.23). Catalysed by NAD+ kinase: PGN_0670.
- NAD+ <=> Nicotinamide. NAD+ + Histone N6-acetyl-L-lysine + H2O <=> Nicotinamide + Histone-L-lysine + O-Acetyl-ADP-ribose + H+ (R10633, EC 2.3.1.286). Catalysed by NAD-dependent protein deacetylase/lipoamidase: PGN_0004.
- NAD+ <=> Nicotinamide. NAD+ + Protein N6-acetyl-L-lysine + H2O <=> Nicotinamide + Protein lysine + O-Acetyl-ADP-ribose + H+ (R10634, EC 2.3.1.286). Catalysed by NAD-dependent protein deacetylase/lipoamidase: PGN_0004.
- NAD+ <=> NADP+. NADPH + NAD+ + H+ <=> NADP+ + NADH + H+ (R13176, EC 7.1.1.1). Catalysed by proton-translocating NAD(P)+ transhydrogenase subunit alpha: PGN_1120, PGN_1121; proton-translocating NAD(P)+ transhydrogenase subunit beta: PGN_1122.
- dGDP <=> dGMP. ATP + dGMP <=> ADP + dGDP (R02090, EC 2.7.4.8). Catalysed by guanylate kinase: PGN_1460.
- dCDP <=> dCMP. ATP + dCMP <=> ADP + dCDP (R01665, EC 2.7.4.25). Catalysed by CMP/dCMP kinase: PGN_0646.
- L-Alanine <=> D-Alanine (R00401, EC 5.1.1.1). Catalysed by Alr-MurF fusion protein: PGN_1194.
- Indole <=> L-Tryptophan. L-Tryptophan + H2O <=> Indole + Pyruvate + Ammonia (R00673, EC 4.1.99.1). Catalysed by tryptophanase: PGN_0880.
- Pyridoxal phosphate <=> Pyridoxamine phosphate. Pyridoxamine phosphate + H2O + Oxygen <=> Pyridoxal phosphate + Ammonia + Hydrogen peroxide (R00277, EC 1.4.3.5). Catalysed by pyridoxamine 5'-phosphate oxidase: PGN_0403.
- Thymidine <=> dTMP. ATP + Thymidine <=> ADP + dTMP (R01567, EC 2.7.1.21). Catalysed by thymidine kinase: PGN_1022.
- dTTP <=> dTMP. dTTP + H2O <=> dTMP + Diphosphate (R11323, EC 3.6.1.-). Catalysed by nucleoside triphosphate pyrophosphatase: PGN_0695.
- Thymidine <=> dTMP. dTMP + H2O <=> Thymidine + Orthophosphate (R01569, EC 3.1.3.5). Catalysed by 5'/3'-nucleotidase: PGN_0207.
- 7,8-Diaminononanoate <=> 8-Amino-7-(carboxyamino)nonanoate. 7,8-Diaminononanoate + CO2 <=> 8-Amino-7-(carboxyamino)nonanoate (R12933, EC 6.3.3.3). Catalysed by dethiobiotin synthetase: PGN_1997.
- Biotin <=> Biotinyl-5'-AMP. ATP + Biotin <=> Diphosphate + Biotinyl-5'-AMP (R01074, EC 6.3.4.15). Catalysed by BirA family transcriptional regulator, biotin operon repressor / biotin---[acetyl-CoA-carboxylase] ligase: PGN_0512.
- Biotinyl-5'-AMP <=> Holo-[carboxylase]. Biotinyl-5'-AMP + Apo-[carboxylase] <=> AMP + Holo-[carboxylase] (R05145, EC 6.3.4.15). Catalysed by BirA family transcriptional regulator, biotin operon repressor / biotin---[acetyl-CoA-carboxylase] ligase: PGN_0512.
- HCO3- <=> CO2. HCO3- + H+ <=> CO2 + H2O (R10092, EC 4.2.1.1). Catalysed by carbonic anhydrase: PGN_1533.
- alpha-Maltose 1-phosphate <=> Amylose. alpha-Maltose 1-phosphate + Amylose(n) <=> Orthophosphate + Amylose(n+2) (R09994, EC 2.4.99.16). Catalysed by starch synthase (maltosyl-transferring): PGN_1044.
- Starch <=> Dextrin. Starch <=> Dextrin + Maltose (R02112, EC 3.2.1.1). Catalysed by alpha-amylase: PGN_0427.
- Maltodextrin <=> Maltose. Maltodextrin + H2O <=> Maltose (R11262, EC 3.2.1.1). Catalysed by alpha-amylase: PGN_0427.
- Maltose <=> D-Glucose. Amylose + n D-Glucose <=> n Maltose (R05196, EC 2.4.1.25). Catalysed by 4-alpha-glucanotransferase: PGN_0793.
- S-Adenosyl-L-homocysteine <=> S-Inosyl-L-homocysteine. S-Adenosyl-L-homocysteine + H2O <=> S-Inosyl-L-homocysteine + Ammonia (R00193, EC 3.5.4.28). Catalysed by 5-methylthioadenosine/S-adenosylhomocysteine deaminase: PGN_1411.
- Tetrahydrobiopterin <=> 7,8-Dihydrobiopterin. Tetrahydrobiopterin + NADP+ <=> 7,8-Dihydrobiopterin + NADPH + H+ (R11765, EC 1.5.1.3). Catalysed by dihydrofolate reductase: PGN_2061.
- 3-Dehydrosphinganine <=> Oxidized ceramide. 3-Dehydrosphinganine + Acyl-CoA <=> Oxidized ceramide + CoA (R13552, EC 2.3.1.-). Catalysed by bacterial ceramide synthase: PGN_0374.
- Galactosylceramide <=> GM4. Galactosylceramide + N-Acetylneuraminate <=> GM4 + H2O (R04018, EC 3.2.1.18). Catalysed by sialidase-1: PGN_1608.
- Propanoate <=> Propanoyl-CoA. ATP + Propanoate + CoA <=> ADP + Orthophosphate + Propanoyl-CoA (R00920, EC 6.2.1.13). Catalysed by acetate---CoA ligase (ADP-forming): PGN_1117.
- Propanoate <=> Propanoyl phosphate. ATP + Propanoate <=> ADP + Propanoyl phosphate (R01353, EC 2.7.2.1). Catalysed by acetate kinase: PGN_1178.
- Agmatine <=> N-Carbamoylputrescine. Agmatine + H2O <=> N-Carbamoylputrescine + Ammonia (R01416, EC 3.5.3.12). Catalysed by agmatine deiminase: PGN_0257, PGN_0898.
- N-Carbamoylputrescine <=> Putrescine. N-Carbamoylputrescine + H2O <=> Putrescine + CO2 + Ammonia (R01152, EC 3.5.1.53). Catalysed by N-carbamoylputrescine amidase: PGN_0256.
- Putrescine <=> N-Acetylputrescine. Acetyl-CoA + Putrescine <=> CoA + N-Acetylputrescine (R01154, EC 2.3.1.57). Catalysed by diamine N-acetyltransferase: PGN_1389.
- Carboxyspermidine <=> Spermidine. Carboxyspermidine <=> Spermidine + CO2 (R09081, EC 4.1.1.96). Catalysed by carboxynorspermidine decarboxylase: PGN_0265.
- Agmatine <=> N1-[(S)-3-amino-3-carboxypropyl]agmatine. N1-[(S)-3-amino-3-carboxypropyl]agmatine + NADP+ + H2O <=> Agmatine + L-Aspartate 4-semialdehyde + NADPH + H+ (R13291, EC 1.5.1.55). Catalysed by carboxyaminopropylagmatine dehydrogenase: PGN_0713.
- N1-[(S)-3-amino-3-carboxypropyl]agmatine <=> N1-(3-Aminopropyl)agmatine. N1-[(S)-3-amino-3-carboxypropyl]agmatine <=> N1-(3-Aminopropyl)agmatine + CO2 (R13284, EC 4.1.1.127). Catalysed by carboxyaminopropylagmatine decarboxylase: PGN_0265.
- L-Glutamate 5-semialdehyde <=> L-Glutamate. L-Glutamate 5-semialdehyde + NAD+ + H2O <=> L-Glutamate + NADH + H+ (R00245, EC 1.2.1.88). Catalysed by 1-pyrroline-5-carboxylate dehydrogenase: PGN_1401.
- 3'-Phosphoadenylyl sulfate <=> Adenylyl sulfate. 3'-Phosphoadenylyl sulfate + H2O <=> Adenylyl sulfate + Orthophosphate (R00508, EC 3.1.3.7). Catalysed by bifunctional oligoribonuclease and PAP phosphatase NrnA: PGN_1187.
- Lactose <=> alpha-D-Glucose + D-Galactose. Lactose + H2O <=> alpha-D-Glucose + D-Galactose (R01678, EC 3.2.1.23). Catalysed by beta-galactosidase: lacZI (PGN_0701), lacZII (PGN_1045).
- Raffinose <=> Sucrose. Raffinose + H2O <=> D-Galactose + Sucrose (R01103, EC 3.2.1.22). Catalysed by alpha-galactosidase: PGN_2032.
- Melibiose <=> D-Glucose. Melibiose + H2O <=> D-Galactose + D-Glucose (R01101, EC 3.2.1.22). Catalysed by alpha-galactosidase: PGN_2032.
- D-Gal alpha 1->6D-Gal alpha 1->6D-Glucose <=> D-Galactose. D-Gal alpha 1->6D-Gal alpha 1->6D-Glucose + H2O <=> D-Galactose + Melibiose (R05549, EC 3.2.1.22). Catalysed by alpha-galactosidase: PGN_2032.
- Raffinose <=> Stachyose. Stachyose + H2O <=> Raffinose + D-Galactose (R03634, EC 3.2.1.22). Catalysed by alpha-galactosidase: PGN_2032.
- sn-Glycerol 3-phosphate <=> Glycerone phosphate. sn-Glycerol 3-phosphate + NAD+ <=> Glycerone phosphate + NADH + H+ (R00842, EC 1.1.1.94). Catalysed by glycerol-3-phosphate dehydrogenase (NAD(P)+): PGN_1156.
- sn-Glycerol 3-phosphate <=> Glycerone phosphate. sn-Glycerol 3-phosphate + NADP+ <=> Glycerone phosphate + NADPH + H+ (R00844, EC 1.1.1.94). Catalysed by glycerol-3-phosphate dehydrogenase (NAD(P)+): PGN_1156.
- N-Acetyl-D-glucosamine 6-phosphate <=> N-Acetylmuramic acid 6-phosphate. (R)-Lactate + N-Acetyl-D-glucosamine 6-phosphate <=> N-Acetylmuramic acid 6-phosphate + H2O (R08555, EC 4.2.1.126). Catalysed by N-acetylmuramic acid 6-phosphate etherase: PGN_1196.
- Lactosylceramide <=> Globotriaosylceramide. H2O + Globotriaosylceramide <=> D-Galactose + Lactosylceramide (R05961, EC 3.2.1.22). Catalysed by alpha-galactosidase: PGN_2032.
- Globotriaosylceramide <=> Globoside. H2O + Globoside <=> N-Acetyl-D-galactosamine + Globotriaosylceramide (R05963, EC 3.2.1.52). Catalysed by hexosaminidase: PGN_0039.
- GM3 <=> GM2. GM2 + H2O <=> GM3 + N-Acetyl-D-galactosamine (R06004, EC 3.2.1.52). Catalysed by hexosaminidase: PGN_0039.
- Cardiolipin <=> Phosphatidylglycerol. 2 Phosphatidylglycerol <=> Cardiolipin + Glycerol (R07390, EC 2.7.8.-). Catalysed by cardiolipin synthase A/B: PGN_0466.
- D-Glucose 6-phosphate <=> D-Glucose. ATP + D-Glucose <=> ADP + D-Glucose 6-phosphate (R00299, EC 2.7.1.2). Catalysed by glucokinase: PGN_0380.
- D-Glucose 6-phosphate <=> D-Fructose 6-phosphate (R00771, EC 5.3.1.9). Catalysed by glucose-6-phosphate isomerase: PGN_1155.
- Lactosylceramide <=> Glucosylceramide. Lactosylceramide + H2O <=> Glucosylceramide + D-Galactose (R03355, EC 3.2.1.23). Catalysed by beta-galactosidase: lacZI, lacZII.
- Lactosylceramide sulfate <=> Gangliotriaosylceramide-II3 sulfate. Gangliotriaosylceramide-II3 sulfate + H2O <=> Lactosylceramide sulfate + N-Acetyl-D-galactosamine (R12963, EC 3.2.1.52). Catalysed by hexosaminidase: PGN_0039.
- Cys-Gly <=> Glycine + L-Cysteine. Cys-Gly + H2O <=> L-Cysteine + Glycine (R00899, EC 3.4.13.-). Catalysed by dipeptidase D: PGN_0250.
- R-S-Cysteinylglycine <=> S-Substituted L-cysteine. R-S-Cysteinylglycine + H2O <=> S-Substituted L-cysteine + Glycine (R04951, EC 3.4.13.-). Catalysed by dipeptidase D: PGN_0250.
- L-Asparagine <=> L-Aspartate. L-Asparagine + H2O <=> L-Aspartate + Ammonia (R00485, EC 3.5.1.1). Catalysed by L-asparaginase: PGN_0170.
- L-Asparagine <=> L-Aspartate. ATP + L-Aspartate + L-Glutamine + H2O <=> AMP + Diphosphate + L-Asparagine + L-Glutamate (R00578, EC 6.3.5.4). Catalysed by asparagine synthase (glutamine-hydrolysing): PGN_1234.
- ITP <=> IMP. ITP + H2O <=> IMP + Diphosphate (R00720, EC 3.6.1.66). Catalysed by XTP/dITP diphosphohydrolase: PGN_0510.
- Dolichyl phosphate D-mannose <=> GDP-mannose + Dolichyl phosphate. GDP-mannose + Dolichyl phosphate <=> GDP + Dolichyl phosphate D-mannose (R01009, EC 2.4.1.83). Catalysed by dolichol-phosphate mannosyltransferase: PGN_1026.
- 2-Oxosuccinamate <=> Oxaloacetate. 2-Oxosuccinamate + H2O <=> Oxaloacetate + Ammonia (R00348, EC 3.5.1.3). Catalysed by omega-amidase: PGN_1141.
- Cob(I)alamin <=> Cobamide coenzyme. ATP + Cob(I)alamin <=> Triphosphate + Cobamide coenzyme (R01492, EC 2.5.1.17). Catalysed by cob(I)alamin adenosyltransferase: PGN_1221, PGN_1261.
- Deoxycytidine <=> dCMP. dCMP + H2O <=> Deoxycytidine + Orthophosphate (R01664, EC 3.1.3.5). Catalysed by 5'/3'-nucleotidase: PGN_0207.
- Butanoic acid <=> Butanoyl-CoA. Butanoyl-CoA + Acetate <=> Butanoic acid + Acetyl-CoA (R01179, EC 2.8.3.8). Catalysed by acetate CoA/acetoacetate CoA-transferase alpha subunit: PGN_1162; acetate CoA/acetoacetate CoA-transferase beta subunit: PGN_1171.
- Pyridoxal <=> Pyridoxamine. Pyridoxamine + H2O + Oxygen <=> Pyridoxal + Ammonia + Hydrogen peroxide (R01710, EC 1.4.3.5). Catalysed by pyridoxamine 5'-phosphate oxidase: PGN_0403.
- Pyridoxal <=> Pyridoxine. Pyridoxine + Oxygen <=> Pyridoxal + Hydrogen peroxide (R01711, EC 1.4.3.5). Catalysed by pyridoxamine 5'-phosphate oxidase: PGN_0403.
- (R)-S-Lactoylglutathione <=> (R)-Lactate. (R)-S-Lactoylglutathione + H2O <=> Glutathione + (R)-Lactate (R01736, EC 3.1.2.6). Catalysed by hydroxyacylglutathione hydrolase: PGN_0539, PGN_1095.
- Nicotinamide-beta-riboside <=> Nicotinamide. Nicotinamide-beta-riboside + Orthophosphate <=> Nicotinamide + alpha-D-Ribose 1-phosphate (R02294, EC 2.4.2.1). Catalysed by purine-nucleoside phosphorylase: PGN_1412.
- Nicotinamide-beta-riboside <=> Nicotinamide D-ribonucleotide. Nicotinamide D-ribonucleotide + H2O <=> Nicotinamide-beta-riboside + Orthophosphate (R02323, EC 3.1.3.5). Catalysed by 5'/3'-nucleotidase: PGN_0207.
- Nicotinamide D-ribonucleotide <=> NAD+. ATP + Nicotinamide D-ribonucleotide <=> Diphosphate + NAD+ (R00137, EC 2.7.7.18). Catalysed by nicotinate-nucleotide adenylyltransferase: PGN_2007.
- Nicotinamide D-ribonucleotide <=> Nicotinate D-ribonucleotide. Nicotinamide D-ribonucleotide + H2O <=> Nicotinate D-ribonucleotide + Ammonia (R02322, EC 3.5.1.42). Catalysed by nicotinamide-nucleotide amidase: PGN_0392.
- Deoxycytidine <=> Deoxyuridine. Deoxycytidine + H2O <=> Deoxyuridine + Ammonia (R02485, EC 3.5.4.5). Catalysed by cytidine deaminase: PGN_0026.
- Deoxyuridine <=> dUMP. ATP + Deoxyuridine <=> ADP + dUMP (R02099, EC 2.7.1.21). Catalysed by thymidine kinase: PGN_1022.
- Deoxyuridine <=> dUMP. dUMP + H2O <=> Deoxyuridine + Orthophosphate (R02102, EC 3.1.3.5). Catalysed by 5'/3'-nucleotidase: PGN_0207.
- Deoxyuridine <=> Uracil. Deoxyuridine + Orthophosphate <=> Uracil + 2-Deoxy-D-ribose 1-phosphate (R02484, EC 2.4.2.3, 2.4.2.1). Catalysed by uridine phosphorylase: PGN_1158; purine-nucleoside phosphorylase: PGN_1412.
- (R)-S-Lactoylglutathione <=> Methylglyoxal. (R)-S-Lactoylglutathione <=> Glutathione + Methylglyoxal (R02530, EC 4.4.1.5). Catalysed by lactoylglutathione lyase: PGN_0773.
- N-Trimethyl-2-aminoethylphosphonate <=> CMP-N-trimethyl-2-aminoethylphosphonate. CTP + N-Trimethyl-2-aminoethylphosphonate <=> Diphosphate + CMP-N-trimethyl-2-aminoethylphosphonate (R02590, EC 2.7.7.15). Catalysed by choline-phosphate cytidylyltransferase: PGN_2054.
- beta-D-Fructose 6-phosphate <=> alpha-D-Glucose 6-phosphate. alpha-D-Glucose 6-phosphate <=> beta-D-Fructose 6-phosphate (R02740, EC 5.3.1.9). Catalysed by glucose-6-phosphate isomerase: PGN_1155.
- 2-Deoxy-D-ribose 5-phosphate <=> D-Glyceraldehyde 3-phosphate. 2-Deoxy-D-ribose 5-phosphate <=> D-Glyceraldehyde 3-phosphate + Acetaldehyde (R01066, EC 4.1.2.4). Catalysed by deoxyribose-phosphate aldolase: PGN_1941.
- 3-Oxoacyl-[acyl-carrier protein] <=> (3R)-3-Hydroxyacyl-[acyl-carrier protein]. (3R)-3-Hydroxyacyl-[acyl-carrier protein] + NADP+ <=> 3-Oxoacyl-[acyl-carrier protein] + NADPH + H+ (R02767, EC 1.1.1.100). Catalysed by 3-oxoacyl-[acyl-carrier protein] reductase: PGN_1375.
- (3R)-3-Hydroxyacyl-[acyl-carrier protein] <=> trans-2,3-Dehydroacyl-[acyl-carrier protein]. (3R)-3-Hydroxyacyl-[acyl-carrier protein] <=> trans-2,3-Dehydroacyl-[acyl-carrier protein] + H2O (R10208, EC 4.2.1.59). Catalysed by UDP-3-O-[3-hydroxymyristoyl] N-acetylglucosamine deacetylase / 3-hydroxyacyl-[acyl-carrier-protein] dehydratase: PGN_2019.
- UDP-N-acetylmuramoyl-L-alanine <=> UDP-N-acetylmuramoyl-L-alanyl-D-glutamate. ATP + UDP-N-acetylmuramoyl-L-alanine + D-Glutamate <=> ADP + Orthophosphate + UDP-N-acetylmuramoyl-L-alanyl-D-glutamate (R02783, EC 6.3.2.9). Catalysed by UDP-N-acetylmuramoylalanine--D-glutamate ligase: PGN_0625.
- UDP-N-acetylmuramoyl-L-alanyl-gamma-D-glutamyl-L-lysine <=> UDPMurNAc(oyl-L-Ala-D-gamma-Glu-L-Lys-D-Ala-D-Ala). ATP + UDP-N-acetylmuramoyl-L-alanyl-gamma-D-glutamyl-L-lysine + D-Alanyl-D-alanine <=> ADP + Orthophosphate + UDPMurNAc(oyl-L-Ala-D-gamma-Glu-L-Lys-D-Ala-D-Ala) (R04573, EC 6.3.2.10). Catalysed by Alr-MurF fusion protein: PGN_1194; UDP-N-acetylmuramoyl-tripeptide--D-alanyl-D-alanine ligase: PGN_1203.
- UDPMurNAc(oyl-L-Ala-D-gamma-Glu-L-Lys-D-Ala-D-Ala) <=> MurAc(oyl-L-Ala-D-gamma-Glu-L-Lys-D-Ala-D-Ala)-diphospho-undecaprenol. UDPMurNAc(oyl-L-Ala-D-gamma-Glu-L-Lys-D-Ala-D-Ala) + di-trans,poly-cis-Undecaprenyl phosphate <=> UMP + MurAc(oyl-L-Ala-D-gamma-Glu-L-Lys-D-Ala-D-Ala)-diphospho-undecaprenol (R05629, EC 2.7.8.13). Catalysed by phospho-N-acetylmuramoyl-pentapeptide-transferase: PGN_0624.
- MurAc(oyl-L-Ala-D-gamma-Glu-L-Lys-D-Ala-D-Ala)-diphospho-undecaprenol <=> Undecaprenyl-diphospho-N-acetylmuramoyl-(N-acetylglucosamine)-L-alanyl-gamma-D-glutamyl-L-lysyl-D-alanyl-D-alanine. MurAc(oyl-L-Ala-D-gamma-Glu-L-Lys-D-Ala-D-Ala)-diphospho-undecaprenol + UDP-N-acetyl-alpha-D-glucosamine <=> Undecaprenyl-diphospho-N-acetylmuramoyl-(N-acetylglucosamine)-L-alanyl-gamma-D-glutamyl-L-lysyl-D-alanyl-D-alanine + UDP (R05662, EC 2.4.1.227). Catalysed by UDP-N-acetylglucosamine--N-acetylmuramyl-(pentapeptide) pyrophosphoryl-undecaprenol N-acetylglucosamine transferase: PGN_0627.
- XTP <=> Xanthosine 5'-phosphate. XTP + H2O <=> Xanthosine 5'-phosphate + Diphosphate (R02720, EC 3.6.1.66). Catalysed by XTP/dITP diphosphohydrolase: PGN_0510.
- Pantetheine <=> Pantetheine 4'-phosphate. ATP + Pantetheine <=> ADP + Pantetheine 4'-phosphate (R02971, EC 2.7.1.33). Catalysed by type III pantothenate kinase: PGN_1515.
- Vinylacetyl-CoA <=> Crotonoyl-CoA (R03031, EC 5.3.3.3). Catalysed by 4-hydroxybutyryl-CoA dehydratase / vinylacetyl-CoA-Delta-isomerase: PGN_0727.
- UDP-N-acetylmuramoyl-L-alanine <=> UDP-N-acetylmuramate. ATP + UDP-N-acetylmuramate + L-Alanine <=> ADP + Orthophosphate + UDP-N-acetylmuramoyl-L-alanine (R03193, EC 6.3.2.8). Catalysed by UDP-N-acetylmuramate--alanine ligase: PGN_0628.
- 2',3'-Cyclic AMP <=> 3'-AMP. 2',3'-Cyclic AMP + H2O <=> 3'-AMP (R03537, EC 3.1.4.16). Catalysed by 2',3'-cyclic-nucleotide 2'-phosphodiesterase / 3'-nucleotidase: PGN_0282.
- 3'-AMP <=> Adenosine. 3'-AMP + H2O <=> Adenosine + Orthophosphate (R01562, EC 3.1.3.6). Catalysed by 2',3'-cyclic-nucleotide 2'-phosphodiesterase / 3'-nucleotidase: PGN_0282; 5'/3'-nucleotidase: PGN_0207.
- 2',3'-Cyclic UMP <=> 3'-UMP. 2',3'-Cyclic UMP + H2O <=> 3'-UMP (R03538, EC 3.1.4.16). Catalysed by 2',3'-cyclic-nucleotide 2'-phosphodiesterase / 3'-nucleotidase: PGN_0282.
- 3'-UMP <=> Uridine. 3'-UMP + H2O <=> Uridine + Orthophosphate (R01877, EC 3.1.3.6). Catalysed by 2',3'-cyclic-nucleotide 2'-phosphodiesterase / 3'-nucleotidase: PGN_0282; 5'/3'-nucleotidase: PGN_0207.
- Carbamate <=> Carbamoyl phosphate. ATP + Carbamate <=> ADP + Carbamoyl phosphate (R01395, EC 6.3.5.5). Catalysed by carbamoyl-phosphate synthase large subunit: PGN_1443; carbamoyl-phosphate synthase small subunit: PGN_1444.
- D-Allose 6-phosphate <=> D-Allulose 6-phosphate (R09030, EC 5.3.1.6). Catalysed by ribose 5-phosphate isomerase B: PGN_1688.
- L-Selenocysteine <=> L-Alanine + Hydrogen selenide. L-Selenocysteine + Reduced acceptor <=> Hydrogen selenide + L-Alanine + Acceptor (R03599, EC 4.4.1.16). Catalysed by cysteine desulfurase / selenocysteine lyase: PGN_0766.
- Hydrogen selenide <=> Selenophosphoric acid. ATP + Hydrogen selenide + H2O <=> AMP + Selenophosphoric acid + Orthophosphate (R03595, EC 2.7.9.3). Catalysed by selenide, water dikinase: PGN_1693.
- Glutaminyl-tRNA <=> L-Glutamine. ATP + L-Glutamine + tRNA(Gln) <=> AMP + Diphosphate + Glutaminyl-tRNA (R03652, EC 6.1.1.18). Catalysed by glutaminyl-tRNA synthetase: PGN_1883.
- L-Glutamyl-tRNA(Gln) <=> L-Glutamate. ATP + L-Glutamate + tRNA(Gln) <=> AMP + Diphosphate + L-Glutamyl-tRNA(Gln) (R03651, EC 6.1.1.24). Catalysed by nondiscriminating glutamyl-tRNA synthetase: PGN_0543.
- 2',3'-Cyclic CMP <=> 3'-CMP. 2',3'-Cyclic CMP + H2O <=> 3'-CMP (R03929, EC 3.1.4.16). Catalysed by 2',3'-cyclic-nucleotide 2'-phosphodiesterase / 3'-nucleotidase: PGN_0282.
- 3'-CMP <=> Cytidine. 3'-CMP + H2O <=> Cytidine + Orthophosphate (R02370, EC 3.1.3.6). Catalysed by 2',3'-cyclic-nucleotide 2'-phosphodiesterase / 3'-nucleotidase: PGN_0282; 5'/3'-nucleotidase: PGN_0207.
- Globoside <=> alpha-D-Galactosyl-(1->4)-beta-D-galactosyl-(1->4)-beta-D-glucosyl-(1<->1)-ceramide. alpha-D-Galactosyl-(1->4)-beta-D-galactosyl-(1->4)-beta-D-glucosyl-(1<->1)-ceramide + N-Acetyl-D-galactosamine <=> Globoside + H2O (R04184, EC 3.2.1.52). Catalysed by hexosaminidase: PGN_0039.
- alpha-D-Galactosyl-(1->4)-beta-D-galactosyl-(1->4)-beta-D-glucosyl-(1<->1)-ceramide <=> Lactosylceramide. alpha-D-Galactosyl-(1->4)-beta-D-galactosyl-(1->4)-beta-D-glucosyl-(1<->1)-ceramide + H2O <=> D-Galactose + Lactosylceramide (R03618, EC 3.2.1.22). Catalysed by alpha-galactosidase: PGN_2032.
- 2-Methylbut-2-enoyl-CoA <=> (S)-2-Methylbutanoyl-CoA. (S)-2-Methylbutanoyl-CoA + Acceptor <=> 2-Methylbut-2-enoyl-CoA + Reduced acceptor (R03172, EC 1.3.8.1). Catalysed by butyryl-CoA dehydrogenase: PGN_1172.
- N-Acetyl-D-galactosaminyl-(N-acetylneuraminyl)-D-galactosyl-D-glucosylceramide <=> GM3. N-Acetyl-D-galactosaminyl-(N-acetylneuraminyl)-D-galactosyl-D-glucosylceramide + H2O <=> GM3 + N-Acetyl-D-galactosamine (R04586, EC 3.2.1.52). Catalysed by hexosaminidase: PGN_0039.
- GM3 <=> Lactosylceramide. Lactosylceramide + N-Acetylneuraminate <=> GM3 + H2O (R03491, EC 3.2.1.18). Catalysed by sialidase-1: PGN_1608.
- L-Selenomethionine <=> Methaneselenol. L-Selenomethionine + H2O <=> Methaneselenol + Ammonia + 2-Oxobutanoate (R04770, EC 4.4.1.11). Catalysed by methionine-gamma-lyase: PGN_1618.
- L-Selenomethionine <=> Selenomethionyl-tRNA(Met). ATP + L-Selenomethionine + tRNA(Met) <=> AMP + Diphosphate + Selenomethionyl-tRNA(Met) (R04773, EC 6.1.1.10). Catalysed by methionyl-tRNA synthetase: PGN_0281.
- GA2 <=> Lactosylceramide. GA2 + H2O <=> Lactosylceramide + N-Acetyl-D-galactosamine (R03492, EC 3.2.1.52). Catalysed by hexosaminidase: PGN_0039.
- 2',3'-Cyclic GMP <=> Guanosine 3'-phosphate. 2',3'-Cyclic GMP + H2O <=> Guanosine 3'-phosphate (R05135, EC 3.1.4.16). Catalysed by 2',3'-cyclic-nucleotide 2'-phosphodiesterase / 3'-nucleotidase: PGN_0282.
- Guanosine 3'-phosphate <=> Guanosine. Guanosine 3'-phosphate + H2O <=> Guanosine + Orthophosphate (R02148, EC 3.1.3.6). Catalysed by 2',3'-cyclic-nucleotide 2'-phosphodiesterase / 3'-nucleotidase: PGN_0282; 5'/3'-nucleotidase: PGN_0207.
- L-Allothreonine <=> Glycine. L-Allothreonine <=> Glycine + Acetaldehyde (R06171, EC 4.1.2.48). Catalysed by threonine aldolase: PGN_1495.
- (S)-2-Aminobutanoate <=> 2-Oxobutanoate. (S)-2-Aminobutanoate + 2-Oxoglutarate <=> 2-Oxobutanoate + L-Glutamate (R10991, EC 2.6.1.42). Catalysed by branched-chain amino acid aminotransferase: PGN_1080.
- H. pylori KDO2-lipid IVA <=> Stearoyl-KDO2-lipid IVA. Octadecanoyl-[acyl-carrier protein] + H. pylori KDO2-lipid IVA <=> Stearoyl-KDO2-lipid IVA + Acyl-carrier protein (R12193, EC 2.3.1.-). Catalysed by Kdo2-lipid IVA lauroyltransferase/acyltransferase: PGN_2086.
- Acyl-[acyl-carrier protein] + Malonyl-[acyl-carrier protein] <=> 3-Oxoacyl-[acyl-carrier protein] + CO2 + Acyl-carrier protein (R02768, EC 2.3.1.179). Catalysed by 3-oxoacyl-[acyl-carrier-protein] synthase II: PGN_1704.

[Other genes on the map]
- PGN_1762: v-type ATPase subunit A [K02117; EC 7.1.2.2, 7.2.2.1]
- PGN_1761: V/A-type H+/Na+-transporting ATPase subunit B [K02118]
- PGN_1760: V/A-type H+/Na+-transporting ATPase subunit D [K02120]
- PGN_1764: V/A-type H+/Na+-transporting ATPase subunit E [K02121]
- PGN_1759: V/A-type H+/Na+-transporting ATPase subunit I [K02123]
- PGN_1758: V/A-type H+/Na+-transporting ATPase subunit K [K02124]
- PGN_0606: glucosamine-6-phosphate isomerase [K02564; EC 3.5.99.6]
- PGN_0827: glucosamine-6-phosphate isomerase [K02564; EC 3.5.99.6]
- PGN_0622: penicillin-binding protein [K03587; EC 3.4.16.4]
- PGN_0817: penicillin-binding protein 1A [K05366; EC 2.4.99.28, 3.4.16.4]
- PGN_0869: penicillin-binding protein 2 [K05515; EC 3.4.16.4]
- PGN_0896: probable D-alanyl-D-alanine carboxypeptidase [K07259; EC 3.4.16.4, 3.4.21.-]
- PGN_1886: ceramide reductase [K28561; EC 1.-.-.-]

[Modules complete in this genome]
- Lysine biosynthesis, DAP dehydrogenase pathway, aspartate => lysine (M00526)
- Serine biosynthesis, glycerate-3P => serine (M00020)
- Riboflavin biosynthesis, plants and bacteria, GTP => riboflavin/FMN/FAD (M00125)
- Tetrahydrofolate biosynthesis, GTP => THF (M00126)
- De novo pyrimidine biosynthesis, glutamine (+ PRPP) => UMP (M00051)
- beta-Oxidation, acyl-CoA synthesis (M00086)
- CMP-KDO biosynthesis, ribulose-5P => CMP-KDO (M00063)
- C1-unit interconversion, prokaryotes (M00140)
- Histidine degradation, histidine => N-formiminoglutamate => glutamate (M00045)
- Gluconeogenesis, oxaloacetate => fructose-6P (M00003)
- PRPP biosynthesis, ribose-5P => PRPP (M00005)
- NAD biosynthesis, aspartate => quinolinate => NAD (M00115)
- Pantothenate biosynthesis, valine/L-aspartate => pantothenate (M00119)
- Pentose phosphate pathway, non-oxidative phase, fructose-6P => ribose-5P (M00007)
- Coenzyme A biosynthesis, pantothenate => CoA (M00120)
- Cobalamin biosynthesis, cobyrinate a,c-diamide => cobalamin (M00122)
- Biotin biosynthesis, pimeloyl-ACP/CoA => biotin (M00123)
- Glycine cleavage system (M00621)
- Phosphate acetyltransferase-acetate kinase pathway, acetyl-CoA => acetate (M00579)
- Fatty acid biosynthesis, elongation (M00083)
- Pyruvate oxidation, pyruvate => acetyl-CoA (M00307)
- Phosphatidylethanolamine (PE) biosynthesis, PA => PS => PE (M00093)
- CAM (Crassulacean acid metabolism), light (M00169)
- dTDP-L-Rha biosynthesis, Glc-1P => dTDP-L-Rha (M00793)
- Lipoic acid biosynthesis, plants and bacteria, octanoyl-ACP => dihydrolipoyl-E2/H (M00881)
- GDP-L-Fuc biosynthesis, GDP-Man => GDP-L-Fuc (M01016)
- PreQ1 biosynthesis, GTP => 7-Aminomethyl-7-deazaguanine (M00988)
- UDP-ManNAcA biosynthesis, UDP-GlcNAc => UDP-ManNAcA (M01014)
- GDP-Man biosynthesis, Fru-6P => GDP-Man (M01000)
